Galactose metabolism in Emergencia timonensis (metagenomic species pangenome msp_0104)
Subsystem of Gut microbiome atlas model msp_0104, a genome-scale metabolic model of Emergencia timonensis (metagenomic species pangenome msp_0104). It holds 5 reactions.
The model file names no subsystems; reactions are grouped by the subsystem or pathway that their identifiers have in BiGG, VMH, KEGG or MetaCyc, so a group may be only a fragment of its pathway.

- ATP + D-Tagatose 6-phosphate -> ADP + D-Tagatose 1,6-biphosphate in the cytosol. ATP:D-tagatose-6-phosphate 1-phosphotransferase (EC 2.7.1.11, 2.7.1.144, 2.7.1.145, 2.7.1.56), no gene assigned.
- ITP + D-Tagatose 6-phosphate <-> IDP + D-Tagatose 1,6-biphosphate in the cytosol. ITP:D-Tagatose 6-phosphate 1-phosphotransferase (EC 2.7.1.11), no gene assigned.
- CTP + D-Tagatose 6-phosphate -> CDP + D-Tagatose 1,6-biphosphate in the cytosol. CTP:D-Tagatose 6-phosphate 1-phosphotransferase (EC 2.7.1.11), no gene assigned.
- UTP + D-Tagatose 6-phosphate -> UDP + D-Tagatose 1,6-biphosphate in the cytosol. UTP:D-Tagatose 6-phosphate 1-phosphotransferase (EC 2.7.1.11), no gene assigned.
- H+ + N-Acetyl-D-chondrosamine + Protein N-pros-phosphohistidine -> N-Acetyl-D-galactosamine 6-phosphate + Protein histidine in the cytosol. Protein-N(pai)-phosphohistidine:N-Acetyl-D-galactosamine (EC 2.7.1.69), no gene assigned.